40324.967 (emmamglass/ProbioticsAndWomensHealth): Lysine degradation
Organism: Stenotrophomonas maltophilia
3 reactions and 3 genes.
The model file names no subsystems; reactions are grouped by the subsystem or pathway that their identifiers have in BiGG, VMH, KEGG or MetaCyc, so a group may be only a fragment of its pathway.
Gene identifiers with a prefix, such as stes:MG068_06775, appear to be sequence matches in KEGG and can belong to other species.

reaction | equation | compartment | EC | gene rule | PMID
rxn01729_c: glutarate-semialdehyde:NAD+ oxidoreductase | 5-Oxopentanoate + H2O + NAD ⇌ Glutarate + NADH + 2 H+ | cytosol | 1.2.1.20 | stes:MG068_06775 | -
rxn00321_c: L-Lysine 2,3-aminomutase | L-Lysine ⇌ L-beta-Lysine | cytosol | 5.4.3.2 | tgr:Tgr7_1231 | -
rxn23000_c: Crotonyl-Coa Reductase (Nad+) | NAD + Butyryl-CoA ⇌ NADH + H+ + Crotonyl-CoA | cytosol | 1.3.1.44, 1.3.8.1 | stes:MG068_08665 | -